Arginine and proline metabolism in Staphylococcus aureus subsp. aureus T0131
Subsystem of 1006543.3 (emmamglass/PATHGENN), a genome-scale metabolic model of Staphylococcus aureus subsp. aureus T0131. It holds 33 reactions and 42 genes.
The model file names no subsystems; reactions are grouped by the subsystem or pathway that their identifiers have in BiGG, VMH, KEGG or MetaCyc, so a group may be only a fragment of its pathway.
Gene identifiers with a prefix, such as tkr:C7K43_06980, appear to be sequence matches in KEGG and can belong to other species.

1. Acetyl-Coa:Putrescine N-Acetyltransferase, EC 2.3.1.57
   Acetyl-CoA + Putrescine => N-Acetylputrescine + CoA + H+  (cytosol)
   Genes: tkr:C7K43_06980 or osi:DLJ48_06215 or ssp:SSP1903 or bcu:BCAH820_3210 or bamn:BASU_0552

2. 4-Guanidinobutanamide amidohydrolase, EC 3.5.1.4
   4-Guanidinobutanamide + H2O => 4-Guanidinobutanoate + NH3  (cytosol)
   Genes: lagg:B0E33_10030 or vei:Veis_0353

3. ARGINASE-RXN, EC 3.5.3.1
   L-Arginine + H2O <=> Ornithine + Urea  (cytosol)
   Genes: sau:SA1968

4. L-Ornithine:2-oxo-acid aminotransferase, EC 2.6.1.13
   2-Oxoglutarate + Ornithine <=> L-Glutamate5-semialdehyde + L-Glutamate  (cytosol)
   Genes: sar:SAR0186 or sau:SA0818

5. L-erythro-4-Hydroxyglutamate:2-oxoglutarate aminotransferase, EC 2.6.1.1, 2.6.1.23
   (2S,4R)-2-amino-4-hydroxypentanedioate + 2-Oxoglutarate <=> (2R)-2-hydroxy-4-oxopentanedioate + L-Glutamate  (cytosol)
   Genes: tphg:FUT81_09625

6. Amino-Acid N-Acetyltransferase, EC 2.3.1.1
   Acetyl-CoA + L-Glutamate => CoA + H+ + N-Acetyl-L-glutamate  (cytosol)
   Genes: ade:Adeh_1022 or sar:SAR0184 or psuu:Psuf_024680

7. ACETYLGLUTKIN-RXN, EC 2.7.2.8
   N-Acetyl-L-glutamate + ATP <=> n-acetylglutamyl-phosphate + ADP  (cytosol)
   Genes: sar:SAR0183

8. N-Acetyl-G-Glutamyl-Phosphate Reductase, Irreversible, Mitochondrial, EC 1.2.1.38
   NADPH + H+ + n-acetylglutamyl-phosphate <=> 2-Acetamido-5-oxopentanoate + NADP + Phosphate  (cytosol)
   Genes: sut:SAT0131_00176

9. 2-N-acetyl-L-ornithine:L-glutamate N-acetyltransferase, EC 2.3.1.35
   N-Acetylornithine + L-Glutamate <=> Ornithine + N-Acetyl-L-glutamate  (cytosol)
   Genes: sar:SAR0184

10. Carbamoyl-phosphate:L-ornithine carbamoyltransferase, EC 2.1.3.3
   Ornithine + Carbamoylphosphate => Phosphate + H+ + Citrulline  (cytosol)
   Genes: stq:Spith_0607 or sac:SACOL1181 or sar:SAR2713

11. N-(omega)-Hydroxyarginine,NADPH:oxygen oxidoreductase(nitric-oxide-forming), EC 1.14.13.165, 1.14.13.39
   2 N-(omega)-Hydroxyarginine + NADPH + 2 O2 <=> 2 H2O + NADP + H+ + 2 Citrulline + 2 NO  (cytosol)
   Genes: toq:HCG51_05865

12. L-Ornithine Ammonia-Lyase (Cyclizing; L-Proline-Forming), EC 4.3.1.12
   Ornithine => L-Proline + NH3  (cytosol)
   Genes: car:cauri_1343

13. 1-pyrroline-5-carboxylate reductase, EC 1.5.1.2
   L-Proline + NADP <=> 1-Pyrroline-5-carboxylate + NADPH + 2 H+  (cytosol)
   Genes: aka:TKWG_11425 or fpla:A4U99_07255 or suk:SAA6008_01472

14. 1-pyrroline-5-carboxylate reductase, EC 1.5.1.2
   NAD + L-Proline <=> NADH + 2 H+ + 1-Pyrroline-5-carboxylate  (cytosol)
   Genes: aka:TKWG_11425 or fpla:A4U99_07255 or suk:SAA6008_01472

15. Proline Racemase, EC 5.1.1.4
   L-Proline => D-Proline  (cytosol)
   Genes: hdi:HDIA_0807

16. L-Glutamate 5-semialdehyde:NAD+ oxidoreductase, EC 1.2.1.88, 1.5.1.12
   H2O + NAD + L-Glutamate5-semialdehyde <=> NADH + L-Glutamate + 2 H+  (cytosol)
   Genes: let:O77CONTIG1_03057 or sau:SA2341

17. Urea:carbon-dioxide ligase (ADP-forming), EC 6.3.4.6
   ATP + Urea + H2CO3 <=> ADP + Phosphate + H+ + Allophanate  (cytosol)
   Genes: thw:BMG03_12635

18. Urea-1-carboxylate amidohydrolase, EC 3.5.1.54
   Allophanate + H2O + 3 H+ => 2 CO2 + 2 NH3  (cytosol)
   Genes: ndp:E2C04_14660 or rle:pRL100433 or psb:Psyr_2720 or acb:A1S_1269

19. Creatinine iminohydrolase, EC 3.5.4.1, 3.5.4.21
   Creatinine + H2O + H+ <=> N-Methylhydantoin + NH3  (cytosol)
   Genes: sfa:Sfla_2548

20. Creatinine amidohydrolase, EC 3.5.2.10
   Creatinine + H2O <=> Creatine  (cytosol)
   Genes: crs:FQB35_12790

21. ARGININE-DEIMINASE-RXN, EC 3.5.3.6
   H2O + L-Arginine => Citrulline + NH3  (cytosol)
   Genes: sar:SAR2714

22. N4-Acetylaminobutanal:NAD+ oxidoreductase, EC 1.2.1.3
   N4-Acetylaminobutanal + H2O + NAD <=> 4-Acetamidobutanoate + NADH + 2 H+  (cytosol)
   Genes: sau:SA1924 or sar:SAR0169 or sut:SAT0131_02050

23. 4-Aminobutyraldehyde:NAD+ oxidoreductase, EC 1.2.1.3
   4-Aminobutanal + H2O + NADP <=> GABA + NADPH + 2 H+  (cytosol)
   Genes: sau:SA1924 or sar:SAR0169 or sut:SAT0131_02050

24. 1-pyrroline dehydrogenase, EC 1.2.1.-, 1.2.1.19, 1.2.1.3
   H2O + NAD + 4-Aminobutanal <=> NADH + 2 H+ + GABA  (cytosol)
   Genes: sau:SA1924 or sar:SAR0169 or sut:SAT0131_02050

25. HPROa, EC 1.5.1.2
   trans-4-Hydroxy-L-proline + NAD <=> 3-Hydroxy-L-1-pyrroline-5-carboxylate + NADH + 2 H+  (cytosol)
   Genes: aka:TKWG_11425 or fpla:A4U99_07255 or suk:SAA6008_01472

26. L-hydroxyproline dehydrogenase (NADP), EC 1.5.1.2
   NADP + trans-4-Hydroxy-L-proline <=> NADPH + 2 H+ + 3-Hydroxy-L-1-pyrroline-5-carboxylate  (cytosol)
   Genes: aka:TKWG_11425 or fpla:A4U99_07255 or suk:SAA6008_01472

27. rxn05124, EC 1.4.3.-, 1.4.3.M3
   gamma-L-Glutamylputrescine + H2O + O2 => gamma-glutamyl-gamma-butyraldehyde + NH3 + H2O2  (cytosol)
   Genes: bac:BamMC406_5161

28. D-Aspartate:2-oxoglutarate aminotransferase, EC 2.6.1.21
   D-Aspartate + 4-Hydroxy-2-oxoglutarate <=> Oxaloacetate + 4-Hydroxy-L-glutamate  (cytosol)
   Genes: sac:SACOL1800

29. L-erythro-4-Hydroxyglutamate:NAD+ oxidoreductase, EC 1.5.1.12, 1.5.99.8
   4-Hydroxy-L-glutamate + NADH + 2 H+ <=> L-4-Hydroxyglutamatesemialdehyde + H2O + NAD  (cytosol)
   Genes: let:O77CONTIG1_03057 or sau:SA2341

30. ARGDC, EC 4.1.1.19
   L-Arginine + H+ <=> Agmatine + CO2  (cytosol)
   Genes: spor:SporoP33_09465

31. L-Arginine,NADPH:oxygen oxidoreductase (nitric-oxide-forming), EC 1.14.13.39
   3 NADPH + 4 O2 + 2 L-Arginine + H+ => 2 NO + 4 H2O + 3 NADP + 2 Citrulline  (cytosol)
   Genes: toq:HCG51_05865

32. L-Arginine,Nadph:Oxygen Oxidoreductase (N-(Omega)-Hydroxyarginine-Forming), EC 1.14.13.39
   NADPH + O2 + L-Arginine + H+ => H2O + NADP + N-(omega)-Hydroxyarginine  (cytosol)
   Genes: toq:HCG51_05865

33. Atp:L-Arginine Nomega-Phosphotransferase, EC 2.7.3.3
   ATP + L-Arginine <=> Phosphoarginine + ADP + H+  (cytosol)
   Genes: alp:LPB137_00180

Genes: tkr:C7K43_06980, osi:DLJ48_06215, ssp:SSP1903, bcu:BCAH820_3210, bamn:BASU_0552, lagg:B0E33_10030, vei:Veis_0353, sau:SA1968, sfa:Sfla_2548, crs:FQB35_12790, sar:SAR0183, sar:SAR0186, sau:SA0818, sar:SAR2714, sau:SA1924, sar:SAR0169, sut:SAT0131_02050, ndp:E2C04_14660, rle:pRL100433, psb:Psyr_2720, acb:A1S_1269, tphg:FUT81_09625, ade:Adeh_1022, sar:SAR0184, psuu:Psuf_024680, stq:Spith_0607, sac:SACOL1181, sar:SAR2713, aka:TKWG_11425, fpla:A4U99_07255, suk:SAA6008_01472, let:O77CONTIG1_03057, sau:SA2341, bac:BamMC406_5161, sut:SAT0131_00176, car:cauri_1343, sac:SACOL1800, spor:SporoP33_09465, toq:HCG51_05865, alp:LPB137_00180, hdi:HDIA_0807, thw:BMG03_12635